Psychrobacter_sp__S23_bc19__testmultiplegenomes_RAST_fbamodel_SEED_model (TheMEMOLab/SalmonMicrobialGenomeAtlas_SMGA): Exchange and demand reactions
Organism: Psychrobacter sp.
91 reactions.

Boundary reactions, extracellular_0, both ways: H+; Nitrite; Ornithine; L-methionine R-oxide; Pb; PPi; L-Proline; Na+; Cd2+; Cbl; L-Glutamate; Urea; Ca2+; Cu2+; Cys-Gly; (R)-3-Hydroxybutanoate; NH3; L-Arginine; Ni2+; Nicotinamide ribonucleotide; Phosphate; L-Methionine; Zn2+; L-Histidine; Spermidine; PAN; D-Methionine; L-Aspartate; Gly-Cys; L-Lysine; Putrescine; Vitamin B12r; Heme; Mg; L-Malate; K+; Maltose; Acetoacetate; Butyrate; L-Lactate; Sulfate; fe3; BET; Co2+; L-Methionine S-oxide; 2-Oxoglutarate; Hg2+; Nitrate; H2S2O3; O2; Vitamin B12; Choline; Uracil; L-Glutamine; Methanol; Thymine; L-Cystine; Calomide; Ala-Ala; Arsenite; Enterobactin; Fe-enterochlin; CO2; Methane; H2; H2O; L-Cysteine; S-Adenosyl-L-methionine; L-Valine; BIOT; L-Phenylalanine; Thiamin; Riboflavin; L-Leucine; L-Asparagine; Pyridoxal; Folate; L-Serine; L-Threonine; L-Alanine; L-Tyrosine; Glycine; L-Tryptophan; Niacin; L-Isoleucine; D-Glucose; Mn2+; Cl-; Myristic acid.

Boundary reactions, cytosol_0, both ways: S-Adenosyl-4-methylthio-2-oxobutanoate; Biomass.